One subsystem of KB1 (AGStecher/OMM12-Resource), a genome-scale metabolic model of Enterococcus faecalis: 18 reactions and 5 genes.

1. diphosphate:D-fructose-6-phosphate 1-phosphotransferase, EC 2.7.1.90
   PPi + D-fructose-6-phosphate -> Phosphate + H+ + D-fructose-1,6-bisphosphate  (cytosol)
   Genes: QQR11744_1

2. D-fructose-1,6-bisphosphate D-glyceraldehyde-3-phosphate-lyase (glycerone-phosphate-forming), EC 4.1.2.13, 4.1.2.7
   D-fructose-1,6-bisphosphate <-> Glycerone-phosphate + Glyceraldehyde3-phosphate  (cytosol)
   Genes: QQR11901_1

3. Sedoheptulose 1,7-bisphosphate D-glyceraldehyde-3-phosphate-lyase, EC 4.1.2.13, 4.1.2.7
   Sedoheptulose 1,7-bisphosphate <-> Glycerone-phosphate + D-Erythrose4-phosphate  (cytosol)
   Genes: QQR11901_1

4. D-Fructose 1-phosphate D-glyceraldehyde-3-phosphate-lyase, EC 4.1.2.13, 4.1.2.7
   D-fructose-1-phosphate <-> Glycerone-phosphate + D-Glyceraldehyde  (cytosol)
   Genes: QQR11901_1

5. beta-D-fructose-1,6-bisphosphate D-glyceraldehyde-3-phosphate-lyase (glycerone-phosphate-forming), EC 4.1.2.13, 4.1.2.7
   1,6-di-O-phosphonato-beta-D-fructofuranose <-> Glycerone-phosphate + Glyceraldehyde3-phosphate  (cytosol)
   Genes: QQR11901_1

6. D-Fructose 6-phosphate:D-glyceraldehyde-3-phosphate glycolaldehyde transferase, EC 2.2.1.1
   D-fructose-6-phosphate + Glyceraldehyde3-phosphate <-> D-Xylulose5-phosphate + D-Erythrose4-phosphate  (cytosol)
   Genes: QQR12203_1

7. D-Ribulose-5-phosphate 3-epimerase, EC 5.1.3.1
   D-Ribulose5-phosphate <-> D-Xylulose5-phosphate  (cytosol)
   Genes: QQR13218_1

8. Sedoheptulose-7-phosphate:D-glyceraldehyde-3-phosphate glycolaldehyde transferase, EC 2.2.1.1
   Glyceraldehyde3-phosphate + Sedoheptulose7-phosphate <-> ribose-5-phosphate + D-Xylulose5-phosphate  (cytosol)
   Genes: QQR12203_1

9. D-ribose-5-phosphate aldose-ketose-isomerase, EC 5.3.1.6
   ribose-5-phosphate <-> D-Ribulose5-phosphate  (cytosol)
   Genes: QQR11030_1

10. D-ribose-5-phosphate aldose-ketose-isomerase, EC 5.3.1.6
   alpha-D-Ribose 5-phosphate <-> D-Ribulose5-phosphate  (cytosol)
   Genes: QQR11030_1

11. sedoheptulose-7-phosphate:D-glyceraldehyde-3-phosphate glycolaldehydetransferase, EC 2.2.1.1
   ribose-5-phosphate + Aminofructose 6-phosphate <-> Sedoheptulose7-phosphate + Iminoerythrose 4-phosphate  (cytosol)
   Genes: QQR12203_1

12. D-Sedoheptulose-7-phosphate:thiamin diphosphate glycolaldehydetransferase, EC 2.2.1.1
   TPP + Sedoheptulose7-phosphate <-> ribose-5-phosphate + 2-(1,2-Dihydroxyethyl)-TPP  (cytosol)
   Genes: QQR12203_1

13. D-xylulose-5-phosphate:thiamin diphosphate glycolaldehydetransferase, EC 2.2.1.1
   TPP + D-Xylulose5-phosphate <-> Glyceraldehyde3-phosphate + 2-(1,2-Dihydroxyethyl)-TPP  (cytosol)
   Genes: QQR12203_1

14. Sedoheptulose-7-phosphate:D-glyceraldehyde-3-phosphate glycolaldehyde transferase, EC 2.2.1.1
   Glyceraldehyde3-phosphate + Sedoheptulose7-phosphate <-> D-Xylulose5-phosphate + alpha-D-Ribose 5-phosphate  (cytosol)
   Genes: QQR12203_1

15. beta-D-Fructose 6-phosphate:D-glyceraldehyde-3-phosphate glycolaldehyde transferase, EC 2.2.1.1
   Glyceraldehyde3-phosphate + 6-O-phosphonato-beta-D-fructofuranose <-> D-Xylulose5-phosphate + D-Erythrose4-phosphate  (cytosol)
   Genes: QQR12203_1

16. sedoheptulose-7-phosphate:D-glyceraldehyde-3-phosphate glycolaldehydetransferase, EC 2.2.1.1
   Aminofructose 6-phosphate + alpha-D-Ribose 5-phosphate <-> Sedoheptulose7-phosphate + Iminoerythrose 4-phosphate  (cytosol)
   Genes: QQR12203_1

17. D-Sedoheptulose-7-phosphate:thiamin diphosphate glycolaldehydetransferase, EC 2.2.1.1
   TPP + Sedoheptulose7-phosphate <-> 2-(1,2-Dihydroxyethyl)-TPP + alpha-D-Ribose 5-phosphate  (cytosol)
   Genes: QQR12203_1

18. diphosphate:beta-D-fructose-6-phosphate 1-phosphotransferase, EC 2.7.1.90
   PPi + 6-O-phosphonato-beta-D-fructofuranose -> Phosphate + H+ + 1,6-di-O-phosphonato-beta-D-fructofuranose  (cytosol)
   Genes: QQR11744_1

Subsystem: pentose phosphate pathway (non-oxidative branch) II